NAD metabolism in Lactobacillus curvatus CRL 705
Subsystem of AGORA 1.03 Lactobacillus curvatus CRL 705, a genome-scale metabolic model of Lactobacillus curvatus CRL 705. It holds 12 reactions and 7 genes.

reaction | equation | compartment | EC | gene rule | PMID
NAD Kinase | ATP + Nicotinamide adenine dinucleotide -> ADP + proton + Nicotinamide adenine dinucleotide phosphate | cytosol | 2.7.1.23 | g.23895.CDS.353 | -
NAD kinase (dTTP) | dTTP + Nicotinamide adenine dinucleotide -> dTDP + proton + Nicotinamide adenine dinucleotide phosphate | cytosol | 2.7.1.23 | g.23895.CDS.353 | -
NAD Nucleosidase | Water + Nicotinamide adenine dinucleotide -> ADPribose + proton + Nicotinamide | cytosol | 3.2.2.5, 3.2.2.6, 3.5.1.- | - | -
nicotinamidase | Water + Nicotinamide -> Nicotinate + Ammonium | cytosol | 3.5.1.19 | g.23895.CDS.405 | -
NAPRTase | proton + Nicotinate + 5-Phospho-alpha-D-ribose 1-diphosphate -> Nicotinate D-ribonucleotide + Diphosphate | cytosol | 2.4.2.11 | g.23895.CDS.46 | -
Nicotinate-Nucleotide Adenylyltransferase | ATP + proton + Nicotinate D-ribonucleotide -> Deamino-NAD+ + Diphosphate | cytosol | 2.7.7.1, 2.7.7.18 | g.23895.CDS.314 or g.23895.CDS.314 | -
NAD synthase (nh3) | ATP + Deamino-NAD+ + Ammonium -> AMP + proton + Nicotinamide adenine dinucleotide + Diphosphate | cytosol | 6.3.1.5, 6.3.5.1 | g.23895.CDS.160 | -
NAD Synthase (Glutamine-Hydrolysing) | ATP + Deamino-NAD+ + L-glutamine + Water -> AMP + L-glutamate(1-) + proton + Nicotinamide adenine dinucleotide + Diphosphate | cytosol | 6.3.5.1 | - | -
Nicotinate-nucleotide dimethylbenzimidazole phosphoribosyltransferase | 5,6-Dimethylbenzimidazole + Nicotinate D-ribonucleotide -> N1-(5-Phospho-alpha-D-ribosyl)-5,6-dimethylbenzimidazole + proton + Nicotinate | cytosol | 2.4.2.21 | unknown gene | -
nicotinamide-nucleotide adenylyltransferase | ATP + proton + NMN -> Nicotinamide adenine dinucleotide + Diphosphate | cytosol | 2.7.7.1, 2.7.7.18 | g.23895.CDS.314 | -
NMN phosphatase | ADP + proton + NMN -> ATP + N-Ribosylnicotinamide | cytosol | - | g.23895.CDS.267 | -
Nicotinate-Nucleotide Diphosphorylase (Carboxylating) | 2 proton + 5-Phospho-alpha-D-ribose 1-diphosphate + quinolinate(2-) -> carbon dioxide + Nicotinate D-ribonucleotide + Diphosphate | cytosol | 2.4.2.19 | g.23895.CDS.373 | -